Glycerolipid metabolism in Blautia producta 2 (metagenomic species pangenome msp_0113)
Subsystem of Gut microbiome atlas model msp_0113, a genome-scale metabolic model of Blautia producta 2 (metagenomic species pangenome msp_0113). It holds 14 reactions.
The model file names no subsystems; reactions are grouped by the subsystem or pathway that their identifiers have in BiGG, VMH, KEGG or MetaCyc, so a group may be only a fragment of its pathway.

reaction | equation | compartment | EC | gene rule | PMID
ATP:glycerone phosphotransferase | ATP + Glycerone => ADP + Glycerone-phosphate | cytosol | 2.7.1.29 | - | -
Glycerol:NAD+ oxidoreductase | NADH + H+ + Glycerone => NAD + Glycerol | cytosol | 1.1.1.6 | - | -
ATP:glycerol 3-phosphotransferase | ATP + Glycerol => ADP + Glycerol-3-phosphate | cytosol | 2.7.1.30 | - | -
acyl-CoA:sn-glycerol-3-phosphate 1-O-acyltransferase | Glycerol-3-phosphate + Acyl-CoA => CoA + 1-Acyl-sn-glycerol 3-phosphate | cytosol | 2.3.1.15 | - | -
1-acylglycerol-3-phosphate O-acyltransferase | 1-Acyl-sn-glycerol 3-phosphate + Acyl-CoA => CoA + 1,2-diacyl-sn-glycerol 3-phosphate | cytosol | 2.3.1.51 | - | -
Glycerol:NAD+ oxidoreductase | NADH + H+ + D-Glyceraldehyde => NAD + Glycerol | cytosol | 1.1.1.1, 1.1.1.2, 1.1.1.21, 1.1.1.72 | - | -
Glycerol:NADP+ oxidoreductase | NADPH + H+ + D-Glyceraldehyde => NADP + Glycerol | cytosol | 1.1.1.1, 1.1.1.2, 1.1.1.21, 1.1.1.72 | - | -
Glycerol-ester acylhydrolase | H2O + Glyceride => Carboxylic acid + H+ + Glycerol | cytosol | 3.1.1.23, 3.1.1.79 | - | -
propane-1,3-diol:NAD+ 1-oxidoreductase | NADH + H+ + 3-Hydroxypropanal => NAD + 1,3-Propanediol | cytosol | 1.1.1.202 | - | -
Digalactosyl-diacylglycerol galactohydrolase | H2O + DGDG => Galactose + MGDG | cytosol | 3.2.1.22 | - | -
ATP:1,2-diacylglycerol 3-phosphotransferase | ATP + 1,2-Diacyl-sn-glycerol => ADP + 1,2-diacyl-sn-glycerol 3-phosphate | cytosol | 2.7.1.107 | - | -
UDPglucose:1,2-diacylglycerol 3-D-glucosyltransferase | UDP-glucose + 1,2-Diacyl-sn-glycerol <=> UDP + Glcbeta1->3acyl2Gro | cytosol | 2.4.1.157 | - | -
Diglucosyl diacylglycerol synthase | UDP-glucose + Glcbeta1->3acyl2Gro <=> UDP + Diglucosyl-diacylglycerol | cytosol | 2.4.1.- | - | -
Phosphatidylglycerol:membrane-derived-oligosaccharide-D-glucose | Phosphatidylglycerol + Diglucosyl-diacylglycerol <=> 1,2-Diacyl-sn-glycerol + Glycerophosphoglycoglycerolipid | cytosol | 2.7.8.20 | - | -